JB_bin_3_pep (JianfengLiu1/Biohydrogen_GEMs_iMeta): Nucleotides
Organism: an organism or community that the file does not name
5 reactions and 2 genes.
The model file names no subsystems; reactions are grouped by the subsystem or pathway that their identifiers have in BiGG, VMH, KEGG or MetaCyc, so a group may be only a fragment of its pathway.

1. Adenylate kinase (d form)
   DAMP + DATP ⇌ 2 DADP  (cytosol)
   Genes: JB_bin_3_GM001583

2. Adenylate kinase
   CMP + CTP ⇌ 2 CDP  (cytosol)
   Genes: JB_bin_3_GM001583

3. Adenylate kinase
   CTP + DCMP ⇌ CDP + DCDP  (cytosol)
   Genes: JB_bin_3_GM001583

4. Nucleoside-diphosphatase (dUDP), EC 3.6.1.23
   DUDP + H2O → DUMP + H+ + Phosphate  (cytosol)
   Genes: JB_bin_3_GM001842

5. Sulfate adenylyltransferase, EC 2.7.7.4
   ATP + H+ + Sulfate → Adenosine 5'-phosphosulfate + Diphosphate  (cytosol)